Anthocyanin biosynthesis in Pseudomonas aeruginosa
Subsystem of Pseudomonas_aeruginosa_S86968_SEED_model (liaochen1988/Source_code_for_Pseudomonas_Metabolomics_Paper), a genome-scale metabolic model of Pseudomonas aeruginosa. It holds 6 reactions and 1 gene.
The model file names no subsystems; reactions are grouped by the subsystem or pathway that their identifiers have in BiGG, VMH, KEGG or MetaCyc, so a group may be only a fragment of its pathway.

- 4-Coumaroyl-CoA + Pelargonin ⇌ CoA + Pelargonidin 3-O-beta-D-glucoside 5-O-(6-coumaroyl-beta-D-glucoside) in the cytosol_0. hydroxycinnamoyl CoA anthocyanidin 3 5 diglucoside 5 O glucoside 6 O hydroxycinnamoyltransferase (EC 2.3.1.153), encoded by fig|287.6631.peg.6559.
- Caffeoyl-CoA + Cyanin ⇌ CoA + Cyanidin 3-glucoside 5-caffeoylglucoside in the cytosol_0. hydroxycinnamoyl CoA anthocyanidin 3 5 diglucoside 5 O glucoside 6 O hydroxycinnamoyltransferase (EC 2.3.1.153), encoded by fig|287.6631.peg.6559.
- Caffeoyl-CoA + Delphin ⇌ CoA + Delphinidin 3-glucoside 5-caffoyl-glucoside in the cytosol_0. hydroxycinnamoyl CoA anthocyanidin 3 5 diglucoside 5 O glucoside 6 O hydroxycinnamoyltransferase (EC 2.3.1.153), encoded by fig|287.6631.peg.6559.
- 4-Coumaroyl-CoA + Delphin ⇌ CoA + Delphinidin 3-O-beta-D-glucoside 5-O-(6-coumaroyl-beta-D-glucoside) in the cytosol_0. hydroxycinnamoyl CoA anthocyanidin 3 5 diglucoside 5 O glucoside 6 O hydroxycinnamoyltransferase (EC 2.3.1.153), encoded by fig|287.6631.peg.6559.
- Caffeoyl-CoA + Pelargonin ⇌ CoA + Pelargonidin 3-glucoside 5-caffeoylglucoside in the cytosol_0. hydroxycinnamoyl CoA anthocyanidin 3 5 diglucoside 5 O glucoside 6 O hydroxycinnamoyltransferase (EC 2.3.1.153), encoded by fig|287.6631.peg.6559.
- 4-Coumaroyl-CoA + Cyanin ⇌ CoA + Cyanidin 3-O-beta-D-glucoside 5-O-(6-coumaroyl-beta-D-glucoside) in the cytosol_0. hydroxycinnamoyl CoA anthocyanidin 3 5 diglucoside 5 O glucoside 6 O hydroxycinnamoyltransferase (EC 2.3.1.153), encoded by fig|287.6631.peg.6559.